Path2Models BMID000000140477: Zeatin biosynthesis
Organism: Sphingobium sp. SYK-6
1 reaction and 1 gene.
The model assigns no subsystems; reactions are grouped by the KEGG pathway of their KEGG reaction, so a group may be only a fragment of its pathway. Arrows are two-way because the pipeline did not curate directions.

1. delta2-isopentenyl-diphosphate:tRNA isopentenyltransferase, EC 2.5.1.75, 2.5.1.8
   Dimethylallyl diphosphate + polynucleotide <=> diphosphate(3-) + tRNA containing 6-isopentenyladenosine  (intracellular)
   Genes: SLG_20690